# Cardiolipin Biosynthesis CL(11:0/i-17:0/25:0/25:0) (SMP0188482)

Organism: Homo sapiens
Category: Metabolite Pathway / Metabolic

## Description
Cardiolipin (CL) is an important component of the inner mitochondrial membrane where it constitutes about 20% of the total lipid composition. It is essential for the optimal function of numerous enzymes that are involved in mitochondrial energy metabolism (Wikipedia). Cardiolipin biosynthesis occurs mainly in the mitochondria, but there also exists an alternative synthesis route for CDP-diacylglycerol that takes place in the endoplasmic reticulum. This second route may supplement this pathway. All membrane-localized enzymes are coloured dark green in the image. First, dihydroxyacetone phosphate (or glycerone phosphate) from glycolysis is used by the cytosolic enzyme glycerol-3-phosphate dehydrogenase [NAD(+)] to synthesize sn-glycerol 3-phosphate. Second, the mitochondrial outer membrane enzyme glycerol-3-phosphate acyltransferase esterifies an acyl-group to the sn-1 position of sn-glycerol 3-phosphate to form 1-acyl-sn-glycerol 3-phosphate (lysophosphatidic acid or LPA). Third, the enzyme 1-acyl-sn-glycerol-3-phosphate acyltransferase converts LPA into phosphatidic acid (PA or 1,2-diacyl-sn-glycerol 3-phosphate) by esterifying an acyl-group to the sn-2 position of the glycerol backbone. PA is then transferred to the inner mitochondrial membrane to continue cardiolipin synthesis. Fourth, magnesium-dependent phosphatidate cytidylyltransferase catalyzes the conversion of PA into CDP-diacylglycerol. Fifth, CDP-diacylglycerol--glycerol-3-phosphate 3-phosphatidyltransferase synthesizes phosphatidylglycerophosphate (PGP). Sixth, phosphatidylglycerophosphatase and protein-tyrosine phosphatase dephosphorylates PGP to form phosphatidylglycerol (PG). Last, cardiolipin synthase catalyzes the synthesis of cardiolipin by transferring a phosphatidyl group from a second CDP-diacylglycerol to PG. It requires a divalent metal cation cofactor.

## Proteins
Glycerol-3-phosphate dehydrogenase [NAD(+)], cytoplasmic (GPD1, P21695); 1-Acyl-sn-glycerol-3-phosphate acyltransferase epsilon (AGPAT5, Q9NUQ2); Phosphatidate cytidylyltransferase 2 (CDS2, O95674); CDP-diacylglycerol--glycerol-3-phosphate 3-phosphatidyltransferase, mitochondrial (PGS1, Q32NB8); Phosphatidylglycerophosphatase and protein-tyrosine phosphatase 1 (PTPMT1, Q8WUK0); Cardiolipin synthase (CRLS1, Q9UJA2); Glycerol-3-phosphate acyltransferase

## Genes in the diagram
GPAM

## Metabolites
CDP-DG(25:0/25:0); Coenzyme A; Cytidine monophosphate; Cytidine triphosphate; Dihydroxyacetone phosphate; Glycerol 3-phosphate; Hydrogen Ion; Isoheptadecanoyl-CoA; NAD; NADH; PG(16:0/16:0); Phosphate; Pyrophosphate; Undecanoyl-CoA; Water

## Reactions among these elements
1. Dihydroxyacetone phosphate + NADH => Glycerol 3-phosphate + NAD; catalyst: Glycerol-3-phosphate dehydrogenase [NAD(+)], cytoplasmic (GPD1)

## References
PMID 16678169, PMID 21173190, PMID 22409430, PMID 16460752, PMID 24549054, PMID 7772607, PMID 14702039, PMID 17974005